One subsystem of NT5042 (franciscozorrilla/melanie_screen_GEMs), a genome-scale metabolic model of an organism or community that the file does not name: 83 reactions and 10 genes.
The model file names no subsystems; reactions are grouped by the subsystem or pathway that their identifiers have in BiGG, VMH, KEGG or MetaCyc, so a group may be only a fragment of its pathway.

reaction | equation | compartment | EC | gene rule | PMID
Acyl-(acyl carrier protein):phosphate acyltransferase (C12:0) | Dodecanoyl-ACP (n-C12:0ACP) + H+ + Phosphate -> Acyl carrier protein + Dodecanoly-phosphate (n-C12:0) | cytosol | - | NC_014334_2_1458 or NC_014334_2_1459 | -
Acylphosphatase (C12:0) | Dodecanoly-phosphate (n-C12:0) + H2O -> Dodecanoate (n-C12:0) + 2 H+ + Phosphate | cytosol | - | - | -
Acyl-(acyl carrier protein):phosphate acyltransferase (C14:0) | H+ + Myristoyl-ACP (n-C14:0ACP) + Phosphate -> Acyl carrier protein + Tetradecanoyl-phosphate (n-C14:0) | cytosol | - | NC_014334_2_1458 or NC_014334_2_1459 | -
Acylphosphatase (C14:0) | H2O + Tetradecanoyl-phosphate (n-C14:0) -> 2 H+ + Phosphate + Tetradecanoate (n-C14:0) | cytosol | - | - | -
Acyl-(acyl carrier protein):phosphate acyltransferase (C14:1) | H+ + Phosphate + Cis-tetradec-7-enoyl-[acyl-carrier protein] (n-C14:1) -> Acyl carrier protein + Tetradecanoyl-phosphate (n-C14:1) | cytosol | - | NC_014334_2_1458 or NC_014334_2_1459 | -
Acylphosphatase (C14:1) | H2O + Tetradecanoyl-phosphate (n-C14:1) -> 2 H+ + Phosphate + Tetradecenoate (n-C14:1) | cytosol | - | - | -
2-acyl-glycerophospho-ethanolamine acyltransferase (n-C14:1) | 2-Acyl-sn-glycero-3-phosphoethanolamine (n-C14:1) + ATP + Tetradecenoate (n-C14:1) -> AMP + Phosphatidylethanolamine (ditetradec-7-enoyl, n-C14:1) + Diphosphate | cytosol | - | - | -
Acyl-(acyl carrier protein):phosphate acyltransferase (C16:0) | H+ + Palmitoyl-ACP (n-C16:0ACP) + Phosphate -> Acyl carrier protein + Hexadecanoyl-phosphate (n-C16:0) | cytosol | - | NC_014334_2_1458 or NC_014334_2_1459 | -
Acylphosphatase (C16:0) | H2O + Hexadecanoyl-phosphate (n-C16:0) -> 2 H+ + Hexadecanoate (n-C16:0) + Phosphate | cytosol | - | - | -
Acyl-(acyl carrier protein):phosphate acyltransferase (C16:1) | H+ + Cis-hexadec-9-enoyl-[acyl-carrier protein] (n-C16:1) + Phosphate -> Acyl carrier protein + Hexadecanoyl-phosphate (n-C16:1) | cytosol | - | NC_014334_2_1458 or NC_014334_2_1459 | -
Acylphosphatase (C16:1) | H2O + Hexadecanoyl-phosphate (n-C16:1) -> 2 H+ + Hexadecenoate (n-C16:1) + Phosphate | cytosol | - | - | -
Acyl-(acyl carrier protein):phosphate acyltransferase (C18:0) | H+ + Octadecanoyl-ACP (n-C18:0ACP) + Phosphate -> Acyl carrier protein + Octadecanoyl-phosphate (n-C18:0) | cytosol | - | NC_014334_2_1458 or NC_014334_2_1459 | -
Acylphosphatase (C18:0) | H2O + Octadecanoyl-phosphate (n-C18:0) -> 2 H+ + Octadecanoate (n-C18:0) + Phosphate | cytosol | - | - | -
Acyl-(acyl carrier protein):phosphate acyltransferase (C18:1) | H+ + Cis-octadec-11-enoyl-[acyl-carrier protein] (n-C18:1) + Phosphate -> Acyl carrier protein + Octadecanoyl-phosphate (n-C18:1) | cytosol | - | NC_014334_2_1458 or NC_014334_2_1459 | -
Acylphosphatase (C18:1) | H2O + Octadecanoyl-phosphate (n-C18:1) -> 2 H+ + Octadecenoate (n-C18:1) + Phosphate | cytosol | - | - | -
Diacylglycerol kinase (n-C12:0) | 1,2-Diacyl-sn-glycerol (didodecanoyl, n-C12:0) + ATP -> ADP + H+ + 1,2-didodecanoyl-sn-glycerol 3-phosphate | cytosol | - | NC_014334_2_936 | -
CDP-diacylglycerol synthetase (n-C12:0) | CTP + H+ + 1,2-didodecanoyl-sn-glycerol 3-phosphate -> CDP-1,2-didodecanoylglycerol + Diphosphate | cytosol | 2.7.7.41 | NC_014334_2_2544 | -
Phosphatidylserine syntase (n-C12:0) | CDP-1,2-didodecanoylglycerol + L-Serine -> CMP + H+ + Phosphatidylserine (didodecanoyl, n-C12:0) | cytosol | 2.7.8.8 | - | -
Phosphatidylserine decarboxylase (n-C12:0) | H+ + Phosphatidylserine (didodecanoyl, n-C12:0) -> CO2 + Phosphatidylethanolamine (didodecanoyl, n-C12:0) | cytosol | 4.1.1.65 | - | -
Diacylglycerol kinase (n-C14:0) | 1,2-Diacyl-sn-glycerol (ditetradecanoyl, n-C14:0) + ATP -> ADP + H+ + 1,2-ditetradecanoyl-sn-glycerol 3-phosphate | cytosol | - | NC_014334_2_936 | -
CDP-diacylglycerol synthetase (n-C14:0) | CTP + H+ + 1,2-ditetradecanoyl-sn-glycerol 3-phosphate -> CDP-1,2-ditetradecanoylglycerol + Diphosphate | cytosol | 2.7.7.41 | NC_014334_2_2544 | -
Phosphatidylserine syntase (n-C14:0) | CDP-1,2-ditetradecanoylglycerol + L-Serine -> CMP + H+ + Phosphatidylserine (ditetradecanoyl, n-C14:0) | cytosol | - | - | -
Phosphatidylserine decarboxylase (n-C14:0) | H+ + Phosphatidylserine (ditetradecanoyl, n-C14:0) -> CO2 + Phosphatidylethanolamine (ditetradecanoyl, n-C14:0) | cytosol | - | - | -
Diacylglycerol kinase (n-C14:1) | 1,2-Diacyl-sn-glycerol (ditetradec-7-enoyl, n-C14:1) + ATP -> ADP + H+ + 1,2-ditetradec-7-enoyl-sn-glycerol 3-phosphate | cytosol | - | NC_014334_2_936 | -
Diacylglycerol kinase (n-C16:0) | 1,2-Diacyl-sn-glycerol (dihexadecanoyl, n-C16:0) + ATP -> ADP + H+ + 1,2-dihexadecanoyl-sn-glycerol 3-phosphate | cytosol | 2.7.1.107 | NC_014334_2_936 | -
CDP-diacylglycerol synthetase (n-C16:0) | CTP + H+ + 1,2-dihexadecanoyl-sn-glycerol 3-phosphate -> CDP-1,2-dihexadecanoylglycerol + Diphosphate | cytosol | 2.7.7.41 | NC_014334_2_2544 | -
CDPPT160 | CDP-1,2-dihexadecanoylglycerol + Myo-Inositol -> CMP + H+ + Phosphatidyl 1D myo inositol | cytosol | - | - | -
Phosphatidylserine syntase (n-C16:0) | CDP-1,2-dihexadecanoylglycerol + L-Serine -> CMP + H+ + Phosphatidylserine (dihexadecanoyl, n-C16:0) | cytosol | 2.7.8.8 | - | -
Phosphatidylserine decarboxylase (n-C16:0) | H+ + Phosphatidylserine (dihexadecanoyl, n-C16:0) -> CO2 + Phosphatidylethanolamine (dihexadecanoyl, n-C16:0) | cytosol | 4.1.1.65 | - | -
Diacylglycerol kinase (n-C16:1) | 1,2-Diacyl-sn-glycerol (dihexadec-9-enoyl, n-C16:1) + ATP -> ADP + H+ + 1,2-dihexadec-9-enoyl-sn-glycerol 3-phosphate | cytosol | - | NC_014334_2_936 | -
CDP-diacylglycerol synthetase (n-C16:1) | CTP + H+ + 1,2-dihexadec-9-enoyl-sn-glycerol 3-phosphate -> CDP-1,2-dihexadec-9-enoylglycerol + Diphosphate | cytosol | 2.7.7.41 | NC_014334_2_2544 | -
CDP-Diacylglycerol pyrophostatase (n-C16:1) | CDP-1,2-dihexadec-9-enoylglycerol + H2O -> CMP + 2 H+ + 1,2-dihexadec-9-enoyl-sn-glycerol 3-phosphate | cytosol | 3.6.1.26 | - | -
Diacylglycerol kinase (n-C18:0) | 1,2-Diacyl-sn-glycerol (dioctadecanoyl, n-C18:0) + ATP -> ADP + H+ + 1,2-dioctadecanoyl-sn-glycerol 3-phosphate | cytosol | - | NC_014334_2_936 | -
CDP-diacylglycerol synthetase (n-C18:0) | CTP + H+ + 1,2-dioctadecanoyl-sn-glycerol 3-phosphate -> CDP-1,2-dioctadecanoylglycerol + Diphosphate | cytosol | 2.7.7.41 | NC_014334_2_2544 | -
Phosphatidylserine syntase (n-C18:0) | CDP-1,2-dioctadecanoylglycerol + L-Serine -> CMP + H+ + Phosphatidylserine (dioctadecanoyl, n-C18:0) | cytosol | 2.7.8.8 | - | -
Phosphatidylserine decarboxylase (n-C18:0) | H+ + Phosphatidylserine (dioctadecanoyl, n-C18:0) -> CO2 + Phosphatidylethanolamine (dioctadecanoyl, n-C18:0) | cytosol | 4.1.1.65 | - | -
Diacylglycerol kinase (n-C18:1) | 1,2-Diacyl-sn-glycerol (dioctadec-11-enoyl, n-C18:1) + ATP -> ADP + H+ + 1,2-dioctadec-11-enoyl-sn-glycerol 3-phosphate | cytosol | - | NC_014334_2_936 | -
CDP-diacylglycerol synthetase (n-C18:1) | CTP + H+ + 1,2-dioctadec-11-enoyl-sn-glycerol 3-phosphate -> CDP-1,2-dioctadec-11-enoylglycerol + Diphosphate | cytosol | 2.7.7.41 | NC_014334_2_2544 | -
Phosphatidylglycerol synthase (n-C18:1) | CDP-1,2-dioctadec-11-enoylglycerol + Glycerol 3-phosphate -> CMP + H+ + Phosphatidylglycerophosphate (dioctadec-11-enoyl, n-C18:1) | cytosol | 2.7.8.5 | - | -
Phosphatidylserine syntase (n-C18:1) | CDP-1,2-dioctadec-11-enoylglycerol + L-Serine -> CMP + H+ + Phosphatidylserine (dioctadec-11-enoyl, n-C18:1) | cytosol | 2.7.8.8 | - | -
Phosphatidylserine decarboxylase (n-C18:1) | H+ + Phosphatidylserine (dioctadec-11-enoyl, n-C18:1) -> CO2 + Phosphatidylethanolamine (dioctadec-11-enoyl, n-C18:1) | cytosol | 4.1.1.65 | - | -
Glycerophosphodiester phosphodiesterase (Glycerophosphocholine) | Sn-Glycero-3-phosphocholine + H2O -> Choline + Glycerol 3-phosphate + H+ | cytosol | 3.1.4.46 | NC_014334_2_1576 or NC_014334_2_2526 or NC_014334_2_702 | -
Glycerol-3-phosphate acyltransferase (C12:0) | Dodecanoyl-ACP (n-C12:0ACP) + Glycerol 3-phosphate -> 1-dodecanoyl-sn-glycerol 3-phosphate + Acyl carrier protein | cytosol | 2.3.1.15 | NC_014334_2_1458 or NC_014334_2_1459 | -
1-tetradecanoyl-sn-glycerol 3-phosphate O-acyltransferase (n-C12:0) | 1-dodecanoyl-sn-glycerol 3-phosphate + Dodecanoyl-ACP (n-C12:0ACP) -> Acyl carrier protein + 1,2-didodecanoyl-sn-glycerol 3-phosphate | cytosol | 2.3.1.51 | - | -
Glycerol-3-phosphate acyltransferase (C14:0) | Glycerol 3-phosphate + Myristoyl-ACP (n-C14:0ACP) -> 1-tetradecanoyl-sn-glycerol 3-phosphate + Acyl carrier protein | cytosol | 2.3.1.15 | NC_014334_2_1458 or NC_014334_2_1459 | -
1-tetradecanoyl-sn-glycerol 3-phosphate O-acyltransferase (n-C14:0) | 1-tetradecanoyl-sn-glycerol 3-phosphate + Myristoyl-ACP (n-C14:0ACP) -> Acyl carrier protein + 1,2-ditetradecanoyl-sn-glycerol 3-phosphate | cytosol | 2.3.1.51 | - | -
Glycerol-3-phosphate acyltransferase (C16:0) | Glycerol 3-phosphate + Palmitoyl-ACP (n-C16:0ACP) -> 1-hexadecanoyl-sn-glycerol 3-phosphate + Acyl carrier protein | cytosol | 2.3.1.15 | NC_014334_2_1264 or NC_014334_2_1458 or NC_014334_2_1459 | -
1-hexadecanoyl-sn-glycerol 3-phosphate O-acyltransferase (n-C16:0) | 1-hexadecanoyl-sn-glycerol 3-phosphate + Palmitoyl-ACP (n-C16:0ACP) -> Acyl carrier protein + 1,2-dihexadecanoyl-sn-glycerol 3-phosphate | cytosol | 2.3.1.51 | - | -
Glycerol-3-phosphate acyltransferase (C16:1) | Glycerol 3-phosphate + Cis-hexadec-9-enoyl-[acyl-carrier protein] (n-C16:1) -> 1-hexadec-9-enoyl-sn-glycerol 3-phosphate + Acyl carrier protein | cytosol | 2.3.1.15 | NC_014334_2_1264 or NC_014334_2_1458 or NC_014334_2_1459 | -
1-hexadec-7-enoyl-sn-glycerol 3-phosphate O-acyltransferase (n-C16:1) | 1-hexadec-9-enoyl-sn-glycerol 3-phosphate + Cis-hexadec-9-enoyl-[acyl-carrier protein] (n-C16:1) -> Acyl carrier protein + 1,2-dihexadec-9-enoyl-sn-glycerol 3-phosphate | cytosol | 2.3.1.51 | - | -
Glycerol-3-phosphate acyltransferase (C18:0) | Glycerol 3-phosphate + Octadecanoyl-ACP (n-C18:0ACP) -> 1-octadecanoyl-sn-glycerol 3-phosphate + Acyl carrier protein | cytosol | 2.3.1.15 | NC_014334_2_1264 or NC_014334_2_1458 or NC_014334_2_1459 | -
1-octadecanoyl-sn-glycerol 3-phosphate O-acyltransferase (n-C18:0) | 1-octadecanoyl-sn-glycerol 3-phosphate + Octadecanoyl-ACP (n-C18:0ACP) -> Acyl carrier protein + 1,2-dioctadecanoyl-sn-glycerol 3-phosphate | cytosol | 2.3.1.51 | - | -
Glycerol-3-phosphate acyltransferase (C18:1) | Glycerol 3-phosphate + Cis-octadec-11-enoyl-[acyl-carrier protein] (n-C18:1) -> 1-octadec-11-enoyl-sn-glycerol 3-phosphate + Acyl carrier protein | cytosol | 2.3.1.15 | NC_014334_2_1264 or NC_014334_2_1458 or NC_014334_2_1459 | -
1-octadec-7-enoyl-sn-glycerol 3-phosphate O-acyltransferase (n-C18:1) | 1-octadec-11-enoyl-sn-glycerol 3-phosphate + Cis-octadec-11-enoyl-[acyl-carrier protein] (n-C18:1) -> Acyl carrier protein + 1,2-dioctadec-11-enoyl-sn-glycerol 3-phosphate | cytosol | 2.3.1.51 | - | -
Glycerol-3-phosphate dehydrogenase (NAD) | Glycerol 3-phosphate + Nicotinamide adenine dinucleotide <-> Dihydroxyacetone phosphate + H+ + Nicotinamide adenine dinucleotide - reduced | cytosol | 1.1.1.94 | NC_014334_2_801 | -
Glycerol 3 phosphate dehydrogenase  menaquinone 7 | Glycerol 3-phosphate + Menaquinone 7 -> Dihydroxyacetone phosphate + Menaquinol 7 | cytosol | - | NC_014334_2_554 | -
Glycerophosphodiester phosphodiesterase (Glycerophosphoserine) | Glycerophosphoserine + H2O -> Glycerol 3-phosphate + H+ + L-Serine | cytosol | 3.1.4.46 | NC_014334_2_1576 or NC_014334_2_2526 or NC_014334_2_702 | -
Glycerophosphodiester phosphodiesterase (Glycerophosphoserine) | Glycerophosphoserine + H2O -> Glycerol 3-phosphate + H+ + L-Serine | periplasm | 3.1.4.46 | - | -
Glycerophosphodiester phosphodiesterase (Glycerophosphoglycerol) | Glycerophosphoglycerol + H2O -> Glycerol + Glycerol 3-phosphate + H+ | cytosol | 3.1.4.46 | NC_014334_2_1576 or NC_014334_2_2526 or NC_014334_2_702 | -
Glycerophosphodiester phosphodiesterase (Glycerophosphoinositol) | Sn-Glycero-3-phospho-1-inositol + H2O -> Glycerol 3-phosphate + H+ + Myo-Inositol | cytosol | 3.1.4.44 | NC_014334_2_1576 or NC_014334_2_2526 or NC_014334_2_702 | -
Lysophospholipase L2 (2-acylglycerophosphotidate, n-C16:1) | 2-hexadec-9-enoyl-sn-glycerol 3-phosphate + H2O -> Glycerol 3-phosphate + 2 H+ + Hexadecenoate (n-C16:1) | cytosol | - | - | -
Lysophospholipase L2 (2-acylglycerophosphoethanolamine, n-C12:0) | 2-Acyl-sn-glycero-3-phosphoethanolamine (n-C12:0) + H2O -> Dodecanoate (n-C12:0) + Sn-Glycero-3-phosphoethanolamine + H+ | cytosol | - | - | -
Glycerophosphodiester phosphodiesterase (Glycerophosphoethanolamine) | Sn-Glycero-3-phosphoethanolamine + H2O -> Ethanolamine + Glycerol 3-phosphate + H+ | cytosol | 3.1.4.46 | NC_014334_2_1576 or NC_014334_2_2526 or NC_014334_2_702 | -
Lysophospholipase L2 (2-acylglycerophosphoethanolamine, n-C14:0) | 2-Acyl-sn-glycero-3-phosphoethanolamine (n-C14:0) + H2O -> Sn-Glycero-3-phosphoethanolamine + H+ + Tetradecanoate (n-C14:0) | cytosol | - | - | -
Lysophospholipase L2 (2-acylglycerophosphoethanolamine, n-C18:1) | 2-Acyl-sn-glycero-3-phosphoethanolamine (n-C18:1) + H2O -> Sn-Glycero-3-phosphoethanolamine + H+ + Octadecenoate (n-C18:1) | cytosol | - | - | -
Phosphatidate phosphatase (periplasmic, n-C12:0) | H2O + 1,2-didodecanoyl-sn-glycerol 3-phosphate -> 1,2-Diacyl-sn-glycerol (didodecanoyl, n-C12:0) + Phosphate | periplasm | - | - | -
Phosphatidate phosphatase (periplasmic, n-C14:0) | H2O + 1,2-ditetradecanoyl-sn-glycerol 3-phosphate -> 1,2-Diacyl-sn-glycerol (ditetradecanoyl, n-C14:0) + Phosphate | periplasm | - | - | -
Phosphatidate phosphatase (periplasmic, n-C14:1) | H2O + 1,2-ditetradec-7-enoyl-sn-glycerol 3-phosphate -> 1,2-Diacyl-sn-glycerol (ditetradec-7-enoyl, n-C14:1) + Phosphate | periplasm | - | - | -
Phosphatidate phosphatase (periplasmic, n-C16:1) | H2O + 1,2-dihexadec-9-enoyl-sn-glycerol 3-phosphate -> 1,2-Diacyl-sn-glycerol (dihexadec-9-enoyl, n-C16:1) + Phosphate | periplasm | - | - | -
Phosphatidate phosphatase (periplasmic, n-C18:0) | H2O + 1,2-dioctadecanoyl-sn-glycerol 3-phosphate -> 1,2-Diacyl-sn-glycerol (dioctadecanoyl, n-C18:0) + Phosphate | periplasm | - | - | -
Phosphatidate phosphatase (periplasmic, n-C18:1) | H2O + 1,2-dioctadec-11-enoyl-sn-glycerol 3-phosphate -> 1,2-Diacyl-sn-glycerol (dioctadec-11-enoyl, n-C18:1) + Phosphate | periplasm | - | - | -
Phosphatidylglycerol phosphate phosphatase (periplasm, n-C18:1) | H2O + Phosphatidylglycerophosphate (dioctadec-11-enoyl, n-C18:1) -> Phosphatidylglycerol (dioctadec-11-enoyl, n-C18:1) + Phosphate | periplasm | 3.1.3.27 | - | -
Phospholipase A2 (phosphatidylglycerol, n-C18:1) (periplasm) | H2O + Phosphatidylglycerol (dioctadec-11-enoyl, n-C18:1) -> 1-Acyl-sn-glycero-3-phosphoglycerol (n-C18:1) + H+ + Octadecenoate (n-C18:1) | periplasm | - | - | -
Lysophospholipase L1 (2-acylglycerophosphoglycerol, n-C18:1) (periplasm) | 1-Acyl-sn-glycero-3-phosphoglycerol (n-C18:1) + H2O -> Glycerophosphoglycerol + H+ + Octadecenoate (n-C18:1) | periplasm | - | - | -
Phospholipase A1 (phosphatidate, n-C16:1) (periplasm) | H2O + 1,2-dihexadec-9-enoyl-sn-glycerol 3-phosphate -> 2-hexadec-9-enoyl-sn-glycerol 3-phosphate + Hexadecenoate (n-C16:1) | periplasm | - | - | -
Phospholipase A1 (phosphatidylethanolamine, n-C12:0) (periplasm) | H2O + Phosphatidylethanolamine (didodecanoyl, n-C12:0) -> 2-Acyl-sn-glycero-3-phosphoethanolamine (n-C12:0) + Dodecanoate (n-C12:0) + H+ | periplasm | - | - | -
Phospholipase A1 (phosphatidylethanolamine, n-C14:0) (periplasm) | H2O + Phosphatidylethanolamine (ditetradecanoyl, n-C14:0) -> 2-Acyl-sn-glycero-3-phosphoethanolamine (n-C14:0) + H+ + Tetradecanoate (n-C14:0) | periplasm | - | - | -
Phospholipase A1 (phosphatidylethanolamine, n-C14:1) (periplasm) | H2O + Phosphatidylethanolamine (ditetradec-7-enoyl, n-C14:1) -> 2-Acyl-sn-glycero-3-phosphoethanolamine (n-C14:1) + H+ + Tetradecenoate (n-C14:1) | periplasm | - | - | -
Phospholipase A1 (phosphatidylethanolamine, n-C18:1) (periplasm) | H2O + Phosphatidylethanolamine (dioctadec-11-enoyl, n-C18:1) -> 2-Acyl-sn-glycero-3-phosphoethanolamine (n-C18:1) + H+ + Octadecenoate (n-C18:1) | periplasm | - | - | -
Phospholipase A2 (phosphatidylethanolamine, n-C16:0) (periplasm) | H2O + Phosphatidylethanolamine (dihexadecanoyl, n-C16:0) -> 1-Acyl-sn-glycero-3-phosphoethanolamine (n-C16:0) + H+ + Hexadecanoate (n-C16:0) | periplasm | - | - | -
Lysophospholipase L1 (2-acylglycerophosphoethanolamine, n-C16:0) (periplasm) | 1-Acyl-sn-glycero-3-phosphoethanolamine (n-C16:0) + H2O -> Sn-Glycero-3-phosphoethanolamine + H+ + Hexadecanoate (n-C16:0) | periplasm | - | - | -
Phospholipase A2 (phosphatidylethanolamine, n-C18:0) (periplasm) | H2O + Phosphatidylethanolamine (dioctadecanoyl, n-C18:0) -> 1-Acyl-sn-glycero-3-phosphoethanolamine (n-C18:0) + H+ + Octadecanoate (n-C18:0) | periplasm | - | - | -
Lysophospholipase L1 (2-acylglycerophosphoethanolamine, n-C18:0) (periplasm) | 1-Acyl-sn-glycero-3-phosphoethanolamine (n-C18:0) + H2O -> Sn-Glycero-3-phosphoethanolamine + H+ + Octadecanoate (n-C18:0) | periplasm | - | - | -

Genes: NC_014334_2_1458, NC_014334_2_1459, NC_014334_2_936, NC_014334_2_2544, NC_014334_2_1264, NC_014334_2_801, NC_014334_2_554, NC_014334_2_1576, NC_014334_2_2526, NC_014334_2_702

Subsystem: Glycerophospholipid metabolism